ROS Detoxification in an organism or community that the file does not name
Subsystem of eciCHO3595_unblocked (LewisLabUCSD/iCHO3K), a genome-scale metabolic model of an organism or community that the file does not name. It holds 7 reactions and 4 genes.
The model file names no subsystems; reactions are grouped by the subsystem or pathway that their identifiers have in BiGG, VMH, KEGG or MetaCyc, so a group may be only a fragment of its pathway.

1. hydrogen-peroxide:hydrogen-peroxide oxidoreductase EC:1.11.1.6, EC 1.11.1.21
   2 hydrogen peroxide → 2 h2o + o2  (cytosol)
   Genes: G_100773774

2. catalase, EC 1.11.1.21, 1.11.1.6
   2 hydrogen peroxide → 2 h2o + o2  (mitochondrion)
   Genes: G_100773774

3. superoxide dismutase, EC 1.15.1.1
   2 proton + 2 superoxide anion → o2 + hydrogen peroxide  (cytosol)
   Genes: G_100765091

4. superoxide dismutase, extracellular, EC 1.15.1.1
   2 proton + 2 superoxide anion → o2 + hydrogen peroxide  (extracellular space)
   Genes: G_100765292

5. superoxide dismutase, EC 1.15.1.1
   2 proton + 2 superoxide anion → o2 + hydrogen peroxide  (mitochondrion)
   Genes: G_100760320

6. superoxide dismutase, nuclear, EC 1.15.1.1
   2 proton + 2 superoxide anion → hydrogen peroxide + o2  (nucleus)
   Genes: G_100765091

7. superoxide dismutase, peroxisome, EC 1.15.1.1
   2 proton + 2 superoxide anion → o2 + hydrogen peroxide  (peroxisome)
   Genes: G_100765091

Genes: G_100773774, G_100765091, G_100765292, G_100760320